Path2Models BMID000000140499: Biosynthesis of ansamycins
Organism: Bacillus cereus (strain AH820)
1 reaction and 2 genes.
The model assigns no subsystems; reactions are grouped by the KEGG pathway of their KEGG reaction, so a group may be only a fragment of its pathway. Arrows are two-way because the pipeline did not curate directions.

1. sedoheptulose-7-phosphate:D-glyceraldehyde-3-phosphate glycolaldehydetransferase (MNXR60191_i), EC 2.2.1.-, 2.2.1.1
   sedoheptulose 7-phosphate(2-) + 1-deoxy-1-imino-D-erythrose 4-phosphate ⇌ 3-amino-3-deoxy-D-fructose 6-phosphate + D-ribose 5-phosphate  (intracellular)
   Genes: BCAH820_3401 or BCAH820_3699
   KEGG R06590